One subsystem of AGORA2 Bacteroides vulgatus ERR2221272, a genome-scale metabolic model of Bacteroides vulgatus ERR2221272, version 2.01: 11 reactions and 10 genes.

1. 3-deoxy-D-arabino-heptulosonate 7-phosphate synthetase, EC 4.1.2.15
   D-Erythrose 4-phosphate + H2O + Phosphoenolpyruvate → 2-Dehydro-3-deoxy-D-arabino-heptonate 7-phosphate + phosphate  (cytosol)
   Genes: unknown genes and ERR2221272.contigs.RAST.CDS.2416
   MetaNetX MNXR1486

2. 3-dehydroquinate synthase, EC 4.2.3.4
   2-Dehydro-3-deoxy-D-arabino-heptonate 7-phosphate → 3-Dehydroquinate + phosphate  (cytosol)
   Genes: ERR2221272.contigs.RAST.CDS.449
   MetaNetX MNXR1594

3. 3-dehydroquinate dehydratase, irreversible, EC 4.2.1.10
   3-Dehydroquinate → 3-Dehydroshikimate + H2O  (cytosol)
   Genes: ERR2221272.contigs.RAST.CDS.3719
   MetaNetX MNXR55233

4. shikimate dehydrogenase, EC 1.1.1.25
   3-Dehydroshikimate + H+ + NADPH ⇌ NADP+ + Shikimate  (cytosol)
   Genes: ERR2221272.contigs.RAST.CDS.2072
   MetaNetX MNXR55917

5. shikimate kinase, EC 2.7.1.71
   ATP + Shikimate → ADP + H+ + Shikimate 5-phosphate  (cytosol)
   Genes: ERR2221272.contigs.RAST.CDS.1194
   MetaNetX MNXR4842

6. 3-phosphoshikimate 1-carboxyvinyltransferase, EC 2.5.1.19
   Phosphoenolpyruvate + Shikimate 5-phosphate ⇌ 5-O-(1-Carboxyvinyl)-3-phosphoshikimate + phosphate  (cytosol)
   Genes: ERR2221272.contigs.RAST.CDS.805
   MetaNetX MNXR4464

7. chorismate synthase, EC 4.2.3.5
   5-O-(1-Carboxyvinyl)-3-phosphoshikimate → chorismate + phosphate  (cytosol)
   Genes: ERR2221272.contigs.RAST.CDS.2068
   MetaNetX MNXR1160

8. chorismate mutase, EC 5.4.99.5
   chorismate → Prephenate  (cytosol)
   MetaNetX MNXR1159

9. L-arogenate:2-oxoglutarate aminotransferase, EC 2.6.1.57
   L-Arogenate + Oxaloacetate ⇌ L-aspartate + Prephenate  (cytosol)
   Genes: ERR2221272.contigs.RAST.CDS.2417
   MetaNetX MNXR8691

10. prephenate dehydratase, EC 4.2.1.51
   H+ + Prephenate → CO2 + H2O + keto-phenylpyruvate  (cytosol)
   Genes: ERR2221272.contigs.RAST.CDS.2418
   MetaNetX MNXR4404

11. Phenylalanine Transaminase, EC 2.6.1.1, 2.6.1.42, 2.6.1.5, 2.6.1.57, 2.6.1.58, 2.6.1.9
   2-Oxoglutarate + L-phenylalanine ⇌ L-glutamate + keto-phenylpyruvate  (cytosol)
   Genes: ERR2221272.contigs.RAST.CDS.2417 or (ERR2221272.contigs.RAST.CDS.3079 and unknown gene)
   Rhea 25155; KEGG R00694; MetaNetX MNXR102631

Subsystem: Phenylalanine metabolism